One subsystem of AGORA2 Escherichia coli DEC6C, a genome-scale metabolic model of Escherichia coli DEC6C, version 2.01: 20 reactions and 25 genes.

1. L-aspartate oxidase, EC 1.4.3.16
   L-aspartate + H2O + O2 => Hydrogen peroxide + Ammonium + Oxaloacetate  (cytosol)
   Genes: WP_001094491.1 or ECDEC6C_RS16330

2. L-aspartate oxidase, EC 1.4.3.16
   L-aspartate + Fumarate => H+ + Iminoaspartate + Succinate  (cytosol)

3. quinolinate synthase, EC 4.1.99.-
   Dihydroxyacetone phosphate + Iminoaspartate => 2 H2O + phosphate + quinolinate(2-)  (cytosol)
   Genes: 868162.3.949.peg

4. Nicotinate-Nucleotide Diphosphorylase (Carboxylating), EC 2.4.2.19
   2 H+ + 5-Phospho-alpha-D-ribose 1-diphosphate + quinolinate(2-) => CO2 + Nicotinate D-ribonucleotide + Diphosphate  (cytosol)
   Genes: 868162.3.291.peg

5. Nicotinate-Nucleotide Adenylyltransferase, EC 2.7.7.1, 2.7.7.18
   ATP + H+ + Nicotinate D-ribonucleotide => Deamino-NAD+ + Diphosphate  (cytosol)
   Genes: 868162.3.840.peg

6. NAD synthase (nh3), EC 6.3.1.5, 6.3.5.1
   ATP + Deamino-NAD+ + Ammonium => AMP + H+ + NAD+ + Diphosphate  (cytosol)
   Genes: 868162.3.2135.peg

7. NAD Synthase (Glutamine-Hydrolysing), EC 6.3.5.1
   ATP + Deamino-NAD+ + L-glutamine + H2O => AMP + L-glutamate + H+ + NAD+ + Diphosphate  (cytosol)
   Genes: WP_000970102.1

8. Deamino-NAD+ Nucleotidohydrolase, EC 3.6.1.9
   Deamino-NAD+ + H2O <=> AMP + 2 H+ + Nicotinate D-ribonucleotide  (cytosol)
   Genes: WP_094186150.1

9. Nicotinate-nucleotide dimethylbenzimidazole phosphoribosyltransferase, EC 2.4.2.21
   5,6-Dimethylbenzimidazole + Nicotinate D-ribonucleotide => N1-(5-Phospho-alpha-D-ribosyl)-5,6-dimethylbenzimidazole + H+ + Nicotinate  (cytosol)
   Genes: WP_001193786.1 or ECDEC6C_RS12780

10. NAPRTase, EC 2.4.2.11
   H+ + Nicotinate + 5-Phospho-alpha-D-ribose 1-diphosphate => Nicotinate D-ribonucleotide + Diphosphate  (cytosol)
   Genes: WP_001307697.1 or ECDEC6C_RS05985

11. nucleotide phosphatase, EC 2.4.2.1
   H+ + Nicotinate + alpha-D-Ribose 1-phosphate <=> Nicotinate D-ribonucleoside + phosphate  (cytosol)
   Genes: ECDEC6C_RS26235 or (WP_000084573.1 or WP_000224879.1)

12. L-aspartate oxidase, EC 1.4.3.16
   L-aspartate + O2 => Hydrogen peroxide + H+ + Iminoaspartate  (cytosol)
   Genes: 868162.3.3266.peg

13. NAD diphosphatase, EC 3.6.1.22, 3.6.1.9
   H2O + NAD+ => AMP + 2 H+ + NMN  (cytosol)
   Genes: WP_094186150.1

14. nicotinamide-nucleotide adenylyltransferase, EC 2.7.7.1, 2.7.7.18
   ATP + H+ + NMN => NAD+ + Diphosphate  (cytosol)
   Genes: ECDEC6C_RS26265 or ECDEC6C_RS04230

15. NMN phosphatase, EC 3.1.3.2
   ADP + H+ + NMN => ATP + N-Ribosylnicotinamide  (cytosol)
   Genes: ECDEC6C_RS26265 or ECDEC6C_RS26460

16. Purine-Nucleoside Phosphorylase, EC 2.4.2.-, 2.4.2.1
   phosphate + N-Ribosylnicotinamide <=> H+ + Nicotinamide + alpha-D-Ribose 1-phosphate  (cytosol)
   Genes: ECDEC6C_RS26235 or (WP_000084573.1 or WP_000224879.1)

17. nicotinamidase, EC 3.5.1.19
   H2O + Nicotinamide => Nicotinate + Ammonium  (cytosol)
   Genes: ECDEC6C_RS10935

18. NAD Kinase, EC 2.7.1.23
   ATP + NAD+ => ADP + H+ + NADP+  (cytosol)
   Genes: ECDEC6C_RS16560

19. NAD kinase (dTTP), EC 2.7.1.23
   dTTP + NAD+ => dTDP + H+ + NADP+  (cytosol)
   Genes: ECDEC6C_RS16560

20. NAD(P) transhydrogenase (B-specific), EC 1.6.1.1
   NAD+ + NADPH <=> NADH + NADP+  (cytosol)
   Genes: (WP_001120810.1 or ECDEC6C_RS23785) or ECDEC6C_RS10075 or ECDEC6C_RS10070

Genes: WP_001094491.1, ECDEC6C_RS16330, 868162.3.3266.peg, WP_094186150.1, ECDEC6C_RS16560, 868162.3.2135.peg, WP_000970102.1, WP_001307697.1, ECDEC6C_RS05985, ECDEC6C_RS26265, ECDEC6C_RS04230, ECDEC6C_RS26460, ECDEC6C_RS10935, 868162.3.840.peg, WP_001193786.1, ECDEC6C_RS12780, 868162.3.291.peg, ECDEC6C_RS26235, WP_000084573.1, WP_000224879.1, 868162.3.949.peg, WP_001120810.1, ECDEC6C_RS23785, ECDEC6C_RS10075, ECDEC6C_RS10070

Subsystem: NAD metabolism